Sterol Biosynthesis in an organism or community that the file does not name
Subsystem of NceranaePA08_1199 (maureencarey/paradigm), a genome-scale metabolic model of an organism or community that the file does not name. It holds 7 reactions and 4 genes.
The model file names no subsystems; reactions are grouped by the subsystem or pathway that their identifiers have in BiGG, VMH, KEGG or MetaCyc, so a group may be only a fragment of its pathway.

1. Hydroxymethylglutaryl CoA reductase (HMGCOAR), EC 1.1.1.34
   CoA + R Mevalonate + 2 NADP+ => 2 H+ + Hydroxymethylglutaryl CoA C27H39N7O20P3S + 2 NADPH  (cytoplasm)
   Genes: AAJ76_3600023409-t41_1-p1

2. Mevalonate kinase  gtp (MEVK3), EC 2.7.1.36
   GTP + R Mevalonate => R 5 Phosphomevalonate + GDP + H+  (cytoplasm)
   Genes: AAJ76_2200053210-t41_1-p1

3. Phosphomevalonate kinase (PMEVK), EC 2.7.4.2
   R 5 Phosphomevalonate + ATP => R 5 Diphosphomevalonate + ADP  (cytoplasm)
   Genes: AAJ76_5000021843

4. Diphosphomevalonate decarboxylase (DPMVD), EC 4.1.1.33
   R 5 Diphosphomevalonate + ATP => ADP + CO2 + Isopentenyl diphosphate + Phosphate  (cytoplasm)
   Genes: AAJ76_3000106592-t41_1-p1

5. Mevalonate kinase  utp (MEVK4), EC 2.7.1.36
   R Mevalonate + UTP => R 5 Phosphomevalonate + H+ + UDP  (cytoplasm)
   Genes: AAJ76_2200053210-t41_1-p1

6. Mevalonate kinase  atp (MEVK1), EC 2.7.1.36
   ATP + R Mevalonate => R 5 Phosphomevalonate + ADP + H+  (cytoplasm)
   Genes: AAJ76_2200053210-t41_1-p1

7. Mevalonate kinase  ctp (MEVK2), EC 2.7.1.36
   CTP + R Mevalonate => R 5 Phosphomevalonate + CDP + H+  (cytoplasm)
   Genes: AAJ76_2200053210-t41_1-p1

Genes: AAJ76_3600023409-t41_1-p1, AAJ76_2200053210-t41_1-p1, AAJ76_3000106592-t41_1-p1, AAJ76_5000021843